GCF_964242455.1 (pascalaldo/bigg_models_data): Riboflavin metabolism
Organism: an organism or community that the file does not name
3 reactions and 5 genes.
The model file names no subsystems; reactions are grouped by the subsystem or pathway that their identifiers have in BiGG, VMH, KEGG or MetaCyc, so a group may be only a fragment of its pathway.

reaction | equation | compartment | EC | gene rule | PMID
Acid phosphatase (FMN) | FMN C17H19N4O9P + H2O -> Phosphate + Riboflavin C17H20N4O6 | cytosol | 3.1.3.102, 3.1.3.2 | CLOINNGCF_964242455_07300 or CLOINNGCF_964242455_10770 or CLOINNGCF_964242455_17865 | -
GTP cyclohydrolase II | GTP + 3 H2O -> 2 5 Diamino 6 hydroxy 4 5 phosphoribosylamino pyrimidine + Formate + 2 H+ + Diphosphate | cytosol | - | CLOINNGCF_964242455_12175 | -
Diaminohydroxyphosphoribosylaminopyrimidine deaminase | 2 5 Diamino 6 hydroxy 4 5 phosphoribosylamino pyrimidine + H2O + H+ -> 5-Amino-6-(5'-phosphoribosylamino)uracil + Ammonium | cytosol | - | CLOINNGCF_964242455_12165 | -

Genes: CLOINNGCF_964242455_07300, CLOINNGCF_964242455_10770, CLOINNGCF_964242455_17865, CLOINNGCF_964242455_12165, CLOINNGCF_964242455_12175